One subsystem of Gut microbiome atlas model msp_0555, a genome-scale metabolic model of [Subdoligranulum] sp. CAG:314 & CIM:MAG 76 (metagenomic species pangenome msp_0555): 8 reactions.
The model file names no subsystems; reactions are grouped by the subsystem or pathway that their identifiers have in BiGG, VMH, KEGG or MetaCyc, so a group may be only a fragment of its pathway.

- 3 H2O + GTP → PPi + Formate + H+ + 2,5-Diamino-6-(5'-phosphoribosylamino)-4-pyrimidineone in the cytosol. GTP 7,8-8,9-dihydrolase (pyrophosphate-forming) (EC 3.5.4.25), no gene assigned.
- H2O + H+ + 2,5-Diamino-6-(5'-phosphoribosylamino)-4-pyrimidineone → NH3 + 5-Amino-6--5-phosphoribosylaminouracil in the cytosol. 2,5-Diamino-6-hydroxy-4-(5-phosphoribosylamino)-pyrimidine (EC 3.5.4.26), no gene assigned.
- NADPH + H+ + 5-Amino-6--5-phosphoribosylaminouracil → NADP + 5-Amino-6--5-phosphoribitylaminouracil in the cytosol. 5-amino-6-(5-phosphoribitylamino)uracil:NADP+ 1'-oxidoreductase (EC 1.1.1.193), no gene assigned.
- H2O + 5-Amino-6--5-phosphoribitylaminouracil → Phosphate + H+ + 4--1-D-Ribitylamino-5-aminouracil in the cytosol. pyrimidine phosphatase (EC 3.1.3.-), no gene assigned.
- D-Ribulose5-phosphate → Formate + H+ + 3-4-dihydroxy-2-butanone4-phosphate in the cytosol. 3,4-Dihydroxy-2-butanone 4-phosphate synthase (EC 4.1.99.12), no gene assigned.
- ATP + FMN → PPi + FAD in the cytosol. ATP:FMN adenylyltransferase (EC 2.7.7.2), no gene assigned.
- H2O + FMN → Phosphate + H+ + Riboflavin in the cytosol. Riboflavin-5-phosphate phosphohydrolase (acid optimum) (EC 3.1.3.2), no gene assigned.
- ATP + Riboflavin → ADP + FMN in the cytosol. ATP:riboflavin 5'-phosphotransferase (EC 2.7.1.26), no gene assigned.

Subsystem: Riboflavin metabolism